Linoleic acid metabolism in Meiothermus ruber (strain ATCC 35948 / DSM 1279 / VKM B-1258 / 21)
Subsystem of Path2Models BMID000000140705, a genome-scale metabolic model of Meiothermus ruber (strain ATCC 35948 / DSM 1279 / VKM B-1258 / 21). It holds 1 reaction and 1 gene.
The model assigns no subsystems; reactions are grouped by the KEGG pathway of their KEGG reaction, so a group may be only a fragment of its pathway. Arrows are two-way because the pipeline did not curate directions.

reaction | equation | compartment | EC | gene rule | PMID
Linoleoyl-CoA,hydrogen-donor:oxygen oxidoreductase | 2 H2O + gamma-linolenate + an oxidized electron acceptor <-> AH2 + linoleate + dioxygen | intracellular | 1.14.19.-, 1.14.19.3 | MetaCyc_GI6U_2333_MONOMER | -